Benzoate degradation in Escherichia coli KTE44
Subsystem of AGORA2 Escherichia coli KTE44, a genome-scale metabolic model of Escherichia coli KTE44, version 2.01. It holds 3 reactions and 2 genes.

reaction | equation | compartment | EC | gene rule | PMID
3-oxoadipyl-CoA thiolase | CoA + 3-Oxoadipyl-CoA -> Acetyl-CoA + Succinyl-CoA | cytosol | 2.3.1.174 | - | -
1,2-dihydrodihydroxybenzoate dehydrogenase | cis-1,2-dihydroxycyclohexa-3,5-diene-1-carboxylate + NAD+ -> Catechol + CO2 + H+ + NADH | cytosol | 1.3.1.25 | WP_000347651.1 | -
benzoylformate carboxy-lyase | Benzoylformate + H+ <-> Benzaldehyde + CO2 | cytosol | - | WGI_RS11995 | -

Genes: WP_000347651.1, WGI_RS11995